Cardiolipin Biosynthesis CL(16:0/20:1(11Z)/22:0/22:1(13Z)) (SMP0081219, PW082235)

Organism: Arabidopsis thaliana
Category: Metabolite Pathway / Metabolic

Summary:
Cardiolipin (CL) is an important component of the inner mitochondrial membrane, and it is essential for the optimal function of numerous enzymes that are involved in mitochondrial energy metabolism (Wikipedia). Cardiolipin biosynthesis occurs mainly in the mitochondria. All membrane-localized enzymes are coloured dark green in the image. First, dihydroxyacetone phosphate (or glycerone phosphate) from glycolysis is used by the chloroplastic enzyme glycerol-3-phosphate dehydrogenase [NAD(+)] to synthesize sn-glycerol 3-phosphate. Second, the mitochondrial enzyme glycerol-3-phosphate acyltransferase esterifies an acyl-group to the sn-1 position of sn-glycerol 3-phosphate to form 1-acyl-sn-glycerol 3-phosphate (lysophosphatidic acid or LPA). Third, the enzyme 1-acyl-sn-glycerol-3-phosphate acyltransferase converts LPA into phosphatidic acid (PA or 1,2-diacyl-sn-glycerol 3-phosphate) by esterifying an acyl-group to the sn-2 position of the glycerol backbone. PA is then transferred to the inner mitochondrial membrane to continue cardiolipin synthesis. Fourth, magnesium-dependent phosphatidate cytidylyltransferase catalyzes the conversion of PA into CDP-diacylglycerol. Fifth, CDP-diacylglycerol--glycerol-3-phosphate 3-phosphatidyltransferase synthesizes phosphatidylglycerophosphate (PGP). Sixth, phosphatidylglycerophosphatase and protein-tyrosine phosphatase dephosphorylates PGP to form phosphatidylglycerol (PG). Last, cardiolipin synthase catalyzes the synthesis of cardiolipin by transferring a phosphatidyl group from a second CDP-diacylglycerol to PG. It requires a divalent metal cation cofactor.

Proteins:
Cardiolipin synthase (CMP-forming), mitochondrial (CLS, Q93YW7); Phosphatidate cytidylyltransferase 1 (CDS1, O04928); 1-acyl-sn-glycerol-3-phosphate acyltransferase 3 (LPAT3, Q9SYC8); Putative dual specificity protein phosphatase DSP8 (AT2G35680, Q9ZQP1); glycerol-3-phosphate acyltransferase 1 (GPAT1, Q9SHJ5); CDP-diacylglycerol--glycerol-3-phosphate 3-phosphatidyltransferase 1, chloroplastic (PGP1, O80952); Glycerol-3-phosphate dehydrogenase [NAD(+)] 1, chloroplastic (DHAPRD, Q9SCX9)

Metabolites:
CDP-DG(16:0/20:1(11Z)); CDP-DG(22:0/22:1(13Z)); CL(16:0/20:1(11Z)/22:0/22:1(13Z)); Coenzyme A; Cytidine monophosphate; Cytidine triphosphate; Dihydroxyacetone phosphate; Glycerol 3-phosphate; Gondoyl-CoA; Hydrogen Ion; LPA(16:0/0:0); NAD; NADH; PA(16:0/20:1(11Z)); PG(16:0/20:1(11Z)); PGP(16:0/20:1(11Z)); Palmityl-CoA; Phosphate; Pyrophosphate; Water

Reactions:
1. NADH + Dihydroxyacetone phosphate + Hydrogen Ion => NAD + Glycerol 3-phosphate; catalysed by Glycerol-3-phosphate dehydrogenase [NAD(+)], chloroplastic (DHAPRD)
2. Palmityl-CoA + Glycerol 3-phosphate => Coenzyme A + LPA(16:0/0:0); catalysed by glycerol-3-phosphate acyltransferase 1 (GPAT1)
3. Gondoyl-CoA + LPA(16:0/0:0) => Coenzyme A + PA(16:0/20:1(11Z)); catalysed by 1-acyl-sn-glycerol-3-phosphate acyltransferase 3 (LPAT3)
4. Transport: PA(16:0/20:1(11Z)) [Mitochondrial Outer Membrane] => PA(16:0/20:1(11Z)) [Mitochondrial Inner Membrane]
5. Cytidine triphosphate + PA(16:0/20:1(11Z)) => CDP-DG(16:0/20:1(11Z)) + Pyrophosphate; catalysed by Phosphatidate cytidylyltransferase 1 (CDS1); EC 2.7.7.41
6. CDP-DG(16:0/20:1(11Z)) + Glycerol 3-phosphate => Cytidine monophosphate + PGP(16:0/20:1(11Z)); catalysed by CDP-diacylglycerol--glycerol-3-phosphate 3-phosphatidyltransferase 1, chloroplastic (PGP1); EC 2.7.8.5
7. PGP(16:0/20:1(11Z)) + Water => PG(16:0/20:1(11Z)) + Phosphate; catalysed by Putative dual specificity protein phosphatase DSP8 (AT2G35680)
8. PG(16:0/20:1(11Z)) + CDP-DG(22:0/22:1(13Z)) => CL(16:0/20:1(11Z)/22:0/22:1(13Z)) + Cytidine monophosphate; catalysed by Cardiolipin synthase (CMP-forming), mitochondrial (CLS)

Linked pathways:
Glycolysis via Dihydroxyacetone phosphate

References:
PMID 22409430, PMID 22303259, PMID 9628582, PMID 27862469, PMID 14593172, PMID 12897259, PMID 11130712, PMID 14993207, PMID 9085581, PMID 12068104, PMID 10617197